Citrate cycle (TCA cycle) in Limosilactobacillus fermentum L930BB
Subsystem of Lactobacillus fermentum L930BB (Tjmoutinho/Lactobacillus), a genome-scale metabolic model of Limosilactobacillus fermentum L930BB. It holds 3 reactions and 2 genes.
The model file names no subsystems; reactions are grouped by the subsystem or pathway that their identifiers have in BiGG, VMH, KEGG or MetaCyc, so a group may be only a fragment of its pathway.

1. (S)-malate hydro-lyase (fumarate-forming), EC 4.2.1.2
   L-Malate <-> H2O + Fumarate  (cytosol)
   Genes: 1407052_._3_._peg_._317

2. Isocitrate:NADP+ oxidoreductase (decarboxylating), EC 1.1.1.42
   NADP + Isocitrate <-> NADPH + H+ + Oxalosuccinate  (cytosol)
   Genes: 1407052_._3_._peg_._364

3. oxalosuccinate carboxy-lyase (2-oxoglutarate-forming), EC 1.1.1.42, 4.1.1.-
   H+ + Oxalosuccinate -> CO2 + 2-Oxoglutarate  (cytosol)
   Genes: 1407052_._3_._peg_._364